One subsystem of AGORA2 Mycobacterium abscessus M159, a genome-scale metabolic model of Mycobacterium abscessus M159, version 2.01: 10 reactions and 16 genes.
Reactions are grouped by the subsystem they have in other AGORA2 strains.

1. glutamate racemase, EC 5.1.1.3
   D-Glutamate ⇌ L-glutamate  (cytoplasm)
   Genes: 1162285.3.377.peg

2. Glutamine Synthetase, EC 6.3.1.2
   ATP + L-glutamate + Ammonium → ADP + L-glutamine + H+ + phosphate  (cytoplasm)
   Genes: 1162285.3.2228_18.peg or 1162285.3.2241_18.peg

3. L-Glutamate:NADP+ oxidoreductase (transaminating), EC 1.4.1.13
   2 L-glutamate + NADP+ ⇌ 2-Oxoglutarate + L-glutamine + H+ + NADPH  (cytoplasm)
   Genes: (UUI_RS0118430 or UUI_RS0118965) and UUI_RS0118425

4. 4-aminobutyrate transaminase, EC 2.6.1.19
   4-Aminobutanoate + 2-Oxoglutarate → L-glutamate + Succinic semialdehyde  (cytoplasm)
   Genes: UUI_RS0106760 or UUI_RS0123150

5. Glutamate Decarboxylase, EC 4.1.1.15
   L-glutamate + H+ → 4-Aminobutanoate + CO2  (cytoplasm)
   Genes: UUI_RS0112055

6. glutamate dehydrogenase (NAD), EC 1.4.1.4
   L-glutamate + H2O + NAD+ → 2-Oxoglutarate + H+ + NADH + Ammonium  (cytoplasm)
   Genes: 1162285.3.455_7.peg or 1162285.3.4797_7.peg

7. glutamate dehydrogenase (NADP), EC 1.4.1.4
   L-glutamate + H2O + NADP+ ⇌ 2-Oxoglutarate + H+ + NADPH + Ammonium  (cytoplasm)
   Genes: 1162285.3.2335_8.peg

8. glutamate synthase (NADH2), EC 1.4.1.13
   2-Oxoglutarate + L-glutamine + H+ + NADH → 2 L-glutamate + NAD+  (cytoplasm)
   Genes: 1162285.3.3664_2.peg or 1162285.3.3665_1.peg or 1162285.3.3763_1.peg

9. 1-pyrroline-5-carboxylate dehydrogenase, EC 1.5.1.12
   1-Pyrroline-5-carboxylate + 2 H2O + NAD+ → L-glutamate + H+ + NADH  (cytoplasm)
   Genes: UUI_RS0101155

10. 1-pyrroline-5-carboxylate dehydrogenase, EC 1.5.1.12
   L-Glutamate 5-semialdehyde + H2O + NAD+ → L-glutamate + 2 H+ + NADH  (cytoplasm)
   Genes: UUI_RS0101155

Subsystem: Glutamate metabolism